# Sulfur relay system - Burkholderia pseudomallei MSHR346
KEGG pathway bpr04122
Organism: Burkholderia pseudomallei MSHR346 (Prokaryotes > Bacteria > Betaproteobacteria > Burkholderia)
The steps and any description are KEGG's general ones. This genome's genes are matched to them by orthology.
Class: Genetic Information Processing > Folding, sorting and degradation

Ubiquitin and ubiquitin-like proteins (Ubls) are signalling messengers that control many cellular functions, such as cell proliferation, apoptosis, and DNA repair. It is suggested that Ub-protein modification evolved from prokaryotic sulfurtransfer systems. Molybdenum cofactor (Moco) and thiamin are sulfur-containing cofactors whose biosynthesis includes a key sulfur transfer step that uses unique sulfur carrier proteins, MoaD and ThiS. Ubiquitin, MoaD, and ThiS are all structurally related proteins whose C-termini are activated through adenylation by homologous E1-like enzymes. s2T biosynthesis may share similar chemistry with Moco and thiamin synthesis. In Saccharomyces cerevisiae, Urm1 and Uba4 function as part of a ubl protein conjugation system, though they have sequence homology to bacterial sulfur-transfer enzymes and the ability to function in sulfur transfer.

[Interactions and regulation (reference wiring, genes placed by orthology)]
* iscS/GBP346_B2343 [iscS] activates GBP346_B1836 [TST].
* iscS/GBP346_B2343 [iscS] activates GBP346_A1707 [tusA].
* moaD binds GBP346_A0405 [moeB].
* moaD activates moaE.
* iscS/GBP346_B2343 [iscS] activates GBP346_A0405 [moeB].

[Genes]
* iscS (GBP346_A2779): cysteine desulfurase IscS [K04487; EC 2.8.1.7]
* GBP346_B2343: cysteine desulfurase [K04487; EC 2.8.1.7]
* GBP346_B1836: rhodanese domain protein [K01011; EC 2.8.1.1, 2.8.1.2]
* GBP346_A1707: conserved domain protein [K04085; EC 2.8.1.-]
* trmU (GBP346_A3530): tRNA (5-methylaminomethyl-2-thiouridylate)-methyltransferase [K00566; EC 2.8.1.13]
* moaE (GBP346_A2335): molybdopterin converting factor, subunit 2 [K03635; EC 2.8.1.12]
* moaA (GBP346_A2984): molybdenum cofactor biosynthesis protein [K03639; EC 4.1.99.22]
* moaD (GBP346_A2336): molybdopterin converting factor, subunit 1 [K03636]
* GBP346_A0405: HesA/MoeB/ThiF family protein [K21029; EC 2.7.7.80]
* moaC (GBP346_A0748): molybdenum cofactor biosynthesis protein [K03637; EC 4.6.1.17]
